16bestgem Phytophthora infestans, a genome-scale metabolic model of Phytophthora infestans: subsystems with one or two reactions (part 8 of 9)

- ATP + 5-deoxy-D-ribose => ADP + 5-deoxy-α-D-ribose 1-phosphate + H+ in the cytosol. RXN-21317, encoded by PITG_14216T0.
- 5-deoxy-α-D-ribose 1-phosphate <=> 5-deoxy-D-ribulose 1-phosphate in the cytosol. RXN-21315, encoded by (PITG_14216T0) or (PITG_00577T0).
Subsystem: 5'-deoxyadenosine degradation II

- dehydroascorbate + H2O => 2,3-didehydro-L-gulonate in the cytosol. L-Dehydroascorbate lactonohydrolase, no gene assigned.
Subsystem: L-ascorbate degradation V

- a [bis(guanylyl molybdopterin) cofactor chaperone]-L-cysteine + L-cysteine => a [bis(guanylyl molybdopterin) cofactor chaperone]-S-sulfanyl-L-cysteine + L-alanine in the cytosol. IscS, encoded by (PITG_15057T0) or (PITG_13223T0) or (PITG_08622T0).
Subsystem: bis(guanylyl molybdopterin) cofactor sulfurylation

- CoA + acrylate + ATP => acryloyl-CoA + diphosphate + AMP in the cytosol. RXN-21753, encoded by PITG_08935T0.
Subsystem: acrylate degradation II

- valproyl-CoA + an oxidized electron-transfer flavoprotein + H+ => (2E)-2-propylpent-2-enoyl-CoA + a reduced electron-transfer flavoprotein in the cytosol. RXN-21765, encoded by PITG_15615T0 and PITG_06732T0.
Subsystem: valproate beta-oxidation

- an O-(long-chain-acyl)-L-carnitine + CoA => a long-chain fatty acyl-CoA + L-carnitine in the cytosol. RXN-21778, encoded by (PITG_08017T0) or (PITG_05664T0) or (PITG_19234T0) or (PITG_18366T0) or (PITG_10335T0).
- a long-chain fatty acyl-CoA + L-carnitine => an O-(long-chain-acyl)-L-carnitine + CoA in the cytosol. RXN-9918, encoded by (PITG_08017T0) or (PITG_05664T0) or (PITG_18366T0) or (PITG_19234T0) or (PITG_10335T0).
Subsystem: mitochondrial L-carnitine shuttle

- UDP-α-D-galactose + α-D-GalNAc-(1→3)-α-D-GlcNAc-PP-Und => UDP + β-D-Gal-(1→3)-α-D-GalNAc-(1→3)-α-D-GlcNAc-PP-Und + H+ in the cytosol. RXN-21887, encoded by (PITG_22480T0) or (PITG_07926T0) or (PITG_08426T0) or (PITG_08426T0 and PITG_22480T0 and PITG_07926T0).
Subsystem: Salmonella enterica serotype O:13 O antigen biosynthesis

- 3 GDP-α-D-mannose + P. gingivalis α-D-mannosyl-[allosaminyl]-phosphoglycerol-lipid A (penta-acylated) => P. gingivalis (α-D-mannosyl)4-[allosaminyl]-phosphoglycerol-lipid A (penta-acylated) + 3 GDP + 3 H+ in the cytosol. RXN-22257, encoded by PITG_02432T0.
- 4 GDP-α-D-mannose + P. gingivalis uncapped core I-lipid A (penta-acylated) => P. gingivalis capped core I-lipid A (penta-acylated) + 4 GDP + 4 H+ in the cytosol. RXN-22259, encoded by PITG_02432T0.
Subsystem: lipid A-core biosynthesis (P. gingivalis)

- 2-amino-2'-deoxy-N6-[(2S)-succino]adenylate => dZMP + fumarate in the cytosol. RXN-22497, encoded by (PITG_01514T0) or (PITG_17983T0).
- ATP + dZMP => dZDP + ADP in the cytosol. RXN-22498, encoded by PITG_11013T0.
Subsystem: dZTP biosynthesis

- inulobiose + H2O => 2 D-fructofuranose in the cytosol. RXN-22587, encoded by (PITG_09889T0 and PITG_09888T0) or (PITG_14243T0 and PITG_14238T0 and PITG_14237T0).
Subsystem: inulin degradation

- L-cysteine + fumarate => S-(2-succinyl)-L-cysteine in the cytosol. RXN-22606, no gene assigned.
Subsystem: S-(2-succinyl)-L-cysteine degradation

- crotonate + a soluble [acyl-carrier protein] + ATP => a crotonyl-[acp] + AMP + diphosphate in the cytosol. medium-chain fatty acid-CoA ligase, encoded by (PITG_06566T0 and PITG_11656T0 and PITG_06570T0 and PITG_06574T0 and PITG_11655T0) or (PITG_01295T0).
- (3R)-3-isocyanylbutanoate + a soluble [acyl-carrier protein] + ATP => a (3R)-3-isocyanylbutanoyl-[acp] + AMP + diphosphate in the cytosol. medium-chain fatty acid-CoA ligase, encoded by (PITG_01295T0) or (PITG_06566T0 and PITG_11656T0 and PITG_06570T0 and PITG_06574T0 and PITG_11655T0).
Subsystem: (3R)-N-[(2S)-1-hydroxy-6-[(3R)-3-isocyanobutanamido]hexan-2-yl]-3-isocyanobutanamide biosynthesis

- L-cysteine + a [TusA]-L-cysteine => L-alanine + a [TusA sulfur-carrier protein]-S-sulfanyl-L-cysteine in the cytosol. RXN-22700, encoded by (PITG_08622T0) or (PITG_15057T0) or (PITG_13223T0).
- a uridine34 in tRNA + a [tRNA-uridine 2-sulfurtransferase]-S-sulfanyl-L-cysteine + ATP + a reduced two electron carrier => H+ + a 2-thiouridine34 in tRNA + a [tRNA-uridine 2-sulfurtransferase]-L-cysteine + AMP + diphosphate + an oxidized electron carrier in the cytosol. RXN0-2023, encoded by PITG_08823T0.
Subsystem: tRNA-uridine 2-thiolation and selenation (bacteria)

- 2-hydroxy-4-oxobutane-1,2,4-tricarboxylate <=> pyruvate + oxaloacetate in the cytosol. 4-Hydroxy-4-carboxymethyl-2-oxoglutarate pyruvate-lyase, encoded by PITG_08769T0 and PITG_08766T0.
Subsystem: protocatechuate degradation I (meta-cleavage pathway)

- 2-hydroxy-4-oxobutane-1,2,4-tricarboxylate <=> pyruvate + oxaloacetate in the cytosol. 4-Hydroxy-4-carboxymethyl-2-oxoglutarate pyruvate-lyase, encoded by PITG_08769T0 and PITG_08766T0.
Subsystem: gallate degradation II

- 2-hydroxy-4-oxobutane-1,2,4-tricarboxylate <=> pyruvate + oxaloacetate in the cytosol. 4-Hydroxy-4-carboxymethyl-2-oxoglutarate pyruvate-lyase, encoded by PITG_08769T0 and PITG_08766T0.
Subsystem: methylgallate degradation

- 2-hydroxy-4-oxobutane-1,2,4-tricarboxylate <=> pyruvate + oxaloacetate in the cytosol. 4-Hydroxy-4-carboxymethyl-2-oxoglutarate pyruvate-lyase, encoded by PITG_08769T0 and PITG_08766T0.
Subsystem: gallate degradation I

- 3-oxopropanoate + CoA + NAD+ => acetyl-CoA + CO2 + NADH in the cytosol. 3-Oxopropanoate:NAD+ oxidoreductase (decarboxylating,, encoded by (PITG_16005T0) or (PITG_15076T0).
- 3-hydroxypropanoyl-CoA + H2O => H+ + 3-hydroxypropanoate + CoA in the cytosol. rxn02261, encoded by PITG_02112T0.
Subsystem: propanoyl-CoA degradation II

- 3-oxopropanoate + CoA + NAD+ => acetyl-CoA + CO2 + NADH in the cytosol. 3-Oxopropanoate:NAD+ oxidoreductase (decarboxylating,, encoded by (PITG_16005T0) or (PITG_15076T0).
Subsystem: beta-alanine degradation I

- 3-oxopropanoate + CoA + NAD+ => acetyl-CoA + CO2 + NADH in the cytosol. 3-Oxopropanoate:NAD+ oxidoreductase (decarboxylating,, encoded by (PITG_16005T0) or (PITG_15076T0).
Subsystem: beta-alanine degradation II

- S-(hydroxymethyl)glutathione + NAD(P)+ => S-formylglutathione + NAD(P)H + H+ in the cytosol. S-(hydroxymethyl)glutathione dehydrogenase, encoded by (PITG_05373T0) or (PITG_20629T0) or (PITG_08266T0 and PITG_10095T0).
- S-formylglutathione + H2O => H+ + formate + glutathione in the cytosol. S-Formylglutathione hydrolase, encoded by (PITG_06891T0) or (PITG_05373T0).
Subsystem: formaldehyde oxidation II (glutathione-dependent)

- (indol-3-yl)acetyl-L-alanine + H2O => (indol-3-yl)acetate + L-alanine in the cytosol. IAA-Ala conjugate hydrolase, encoded by PITG_06978T0.
- (indol-3-yl)acetyl-L-leucine + H2O => (indol-3-yl)acetate + L-leucine in the cytosol. IAA-Leu conjugate hydrolase, encoded by PITG_06978T0.
Subsystem: indole-3-acetate activation I

- isoliquiritigenin => (2S)-liquiritigenin in the cytosol. flavanone lyase (decyclizing), encoded by (PITG_00170T0) or (PITG_11232T0).
Subsystem: isoflavonoid biosynthesis I

- isoliquiritigenin => (2S)-liquiritigenin in the cytosol. flavanone lyase (decyclizing), encoded by (PITG_00170T0) or (PITG_11232T0).
Subsystem: echinatin biosynthesis

- L-canavanine + H2O => H+ + L-canaline + urea in the cytosol. RXN-34, encoded by (PITG_04851T0 and PITG_22069T0) or (PITG_04857T0).
Subsystem: canavanine degradation

- pyruvate + hydroxylamine => pyruvic oxime + H2O in the cytosol. RXN-3482, no gene assigned.
Subsystem: ammonia oxidation III

- 2 monodehydroascorbate radical => L-ascorbate + dehydroascorbate + 2 H+ in the cytosol. rxn02280, no gene assigned.
Subsystem: ascorbate glutathione cycle

- a tetrahydrofolate + H2O => L-glutamate + 5,6,7,8-tetrahydrofolate in the cytosol. Folatepolyglutamate(n), encoded by PITG_07349T0.
Subsystem: glutamate removal from folates

- a long-chain fatty alcohol + dioxygen => a long-chain fatty aldehyde + hydrogen peroxide in the cytosol. RXN-4444, encoded by (PITG_08804T0 and PITG_02917T0) or (PITG_02917T0) or (PITG_08804T0).
Subsystem: alkane oxidation

- a 1,2-diacyl-sn-glycerol + CDP-choline <=> a phosphatidylcholine + CMP + H+ in the cytosol. diacylglycerol cholinephosphotransferase, encoded by (PITG_12106T0) or (PITG_02842T0 and PITG_18007T0) or (PITG_10026T0).
Subsystem: phosphatidylcholine resynthesis via glycerophosphocholine

- a 1,2-diacyl-sn-glycerol + CDP-choline <=> a phosphatidylcholine + CMP + H+ in the cytosol. diacylglycerol cholinephosphotransferase, encoded by (PITG_12106T0) or (PITG_02842T0 and PITG_18007T0) or (PITG_10026T0).
Subsystem: diacylglycerol biosynthesis (PUFA enrichment in oilseed)

- β-nicotinamide D-ribonucleotide + H2O => 1-(β-D ribofuranosyl)nicotinamide + phosphate in the cytosol. 5'-nucleotidase, encoded by (PITG_14123T0 and PITG_13491T0 and PITG_06352T0) or (PITG_17378T0) or (PITG_07911T0 and PITG_07904T0) or (PITG_13347T0) or (PITG_13491T0 and PITG_06352T0) or (PITG_06352T0) or (PITG_13491T0) or (PITG_03596T0) or (PITG_08199T0).
Subsystem: NAD salvage pathway III (to nicotinamide riboside)

- 3-hydroxypropanoyl-CoA + H2O => H+ + 3-hydroxypropanoate + CoA in the cytosol. rxn02261, encoded by PITG_02112T0.
- 3-oxopropanoate + CoA + NAD(P)+ => NAD(P)H + acetyl-CoA + CO2 in the cytosol. 3-Oxopropanoate:NAD+ oxidoreductase (decarboxylating,, encoded by (PITG_15076T0) or (PITG_16005T0).
Subsystem: acrylate degradation

- 2-oxosuccinamate + H2O => oxaloacetate + ammonium in the cytosol. 2-Oxosuccinamate amidohydrolase, encoded by (PITG_08626T0) or (PITG_13371T0) or (PITG_05539T0).
Subsystem: L-asparagine degradation II

- S-adenosyl-L-methionine + a [phospholipid]-oleate => a [phospholipid]-9,10-methyleneoctadecanoate + S-adenosyl-L-homocysteine + H+ in the cytosol. RXN-7421, encoded by (PITG_02277T0) or (PITG_18725T0 and PITG_18728T0).
Subsystem: sterculate biosynthesis

- ADP-α-D-glucose + D-glucopyranose 6-phosphate => α,α-trehalose 6-phosphate + ADP + H+ in the cytosol. RXN-761, encoded by (PITG_01869T0 and PITG_21962T0 and PITG_02575T0 and PITG_09389T0) or (PITG_06828T0) or (PITG_15882T0) or (PITG_13727T0).
- α,α-trehalose 6-phosphate + H2O => α,α-trehalose + phosphate in the cytosol. Trehalose-6-phosphate phosphohydrolase, encoded by (PITG_01869T0 and PITG_21962T0 and PITG_02575T0 and PITG_09389T0) or (PITG_20927T0) or (PITG_15882T0) or (PITG_13727T0) or (PITG_02307T0) or (PITG_06828T0) or (PITG_12910T0 and PITG_21098T0 and PITG_09024T0 and PITG_21097T0 and PITG_20229T0 and PITG_13720T0) or (PITG_09389T0) or (PITG_21151T0 and PITG_11328T0 and PITG_21488T0 and PITG_04477T0 and PITG_12158T0 and PITG_17034T0 and PITG_11329T0 and PITG_22658T0 and PITG_11327T0 and PITG_12156T0 and PITG_12159T0 and PITG_17033T0) or (PITG_20653T0 and PITG_20406T0) or (PITG_01869T0 and PITG_21962T0) or (PITG_02575T0) or (PITG_13721T0).
Subsystem: trehalose biosynthesis II

- pinocembrin chalcone => H+ + (2S)-pinocembrin in the cytosol. flavanone lyase (decyclizing), encoded by (PITG_00170T0) or (PITG_11232T0).
Subsystem: pinobanksin biosynthesis

- H+ + chlorophyllide a + geranylgeranyl diphosphate => geranylgeranyl chlorophyll a + diphosphate in the cytosol. RXN-7663, encoded by PITG_13014T0.
Subsystem: chlorophyll a biosynthesis II

- GDP-α-D-mannose => GDP-β-L-gulose in the cytosol. GDP-mannose 3,5-epimerase, encoded by PITG_14642T0.
Subsystem: L-ascorbate biosynthesis II (L-gulose pathway)

- GDP-α-D-mannose => GDP-β-L-galactose in the cytosol. GDP-mannose 3,5-epimerase, encoded by PITG_14642T0.
Subsystem: GDP-L-galactose biosynthesis

- GDP-α-D-mannose => GDP-β-L-galactose in the cytosol. GDP-mannose 3,5-epimerase, encoded by PITG_14642T0.
- GDP-β-L-galactose + α-D-mannose 1-phosphate => GDP-α-D-mannose + β-L-galactose 1-phosphate in the cytosol. RXN4FS-12, encoded by PITG_02903T0.
Subsystem: VTC2 cycle

- GDP-α-D-mannose => GDP-β-L-galactose in the cytosol. GDP-mannose 3,5-epimerase, encoded by PITG_14642T0.
- α-D-glucopyranose 1-phosphate + GDP-β-L-galactose => GDP-α-D-glucose + β-L-galactose 1-phosphate in the cytosol. RXN4FS-13, encoded by PITG_02903T0.
Subsystem: extended VTC2 cycle

- 2 H+ + (+)-dihydromyricetin + NADPH => (2R,3S,4S)-leucodelphinidin + NADP+ in the cytosol. leucodelphinidin:NADP+ 4-oxidoreductase, encoded by PITG_00333T0.
Subsystem: leucodelphinidin biosynthesis

- a fatty acyl-[acyl-carrier protein] + H2O => a fatty acid + a soluble [acyl-carrier protein] + H+ in the cytosol. RXN-7902, encoded by (PITG_00211T0 and PITG_21127T0) or (PITG_21127T0).
Subsystem: acyl-[acyl-carrier protein] thioesterase pathway

- a long-chain fatty acid + CoA + ATP => a long-chain fatty acyl-CoA + diphosphate + AMP in the cytosol. Palmitate:CoA ligase (AMP-forming), encoded by (PITG_01988T0 and PITG_02000T0) or (PITG_01128T0 and PITG_11489T0) or (PITG_13682T0) or (PITG_01988T0 and PITG_11274T0 and PITG_02000T0 and PITG_08744T0) or (PITG_06566T0 and PITG_11656T0 and PITG_06570T0 and PITG_06574T0 and PITG_11655T0) or (PITG_01295T0) or (PITG_11274T0 and PITG_08744T0) or (PITG_06430T0) or (PITG_13887T0 and PITG_13888T0 and PITG_12534T0 and PITG_04882T0 and PITG_01839T0 and PITG_13889T0) or (PITG_08744T0) or (PITG_10034T0) or (PITG_06574T0 and PITG_06570T0) or (PITG_11274T0) or (PITG_11656T0 and PITG_11655T0 and PITG_06566T0) or (PITG_14181T0) or (PITG_06627T0).
Subsystem: long-chain fatty acid activation

- a long-chain fatty acid + CoA + ATP => a long-chain fatty acyl-CoA + diphosphate + AMP in the cytosol. Palmitate:CoA ligase (AMP-forming), encoded by (PITG_01988T0 and PITG_02000T0) or (PITG_01128T0 and PITG_11489T0) or (PITG_13682T0) or (PITG_01988T0 and PITG_11274T0 and PITG_02000T0 and PITG_08744T0) or (PITG_06566T0 and PITG_11656T0 and PITG_06570T0 and PITG_06574T0 and PITG_11655T0) or (PITG_01295T0) or (PITG_11274T0 and PITG_08744T0) or (PITG_06430T0) or (PITG_13887T0 and PITG_13888T0 and PITG_12534T0 and PITG_04882T0 and PITG_01839T0 and PITG_13889T0) or (PITG_08744T0) or (PITG_10034T0) or (PITG_06574T0 and PITG_06570T0) or (PITG_11274T0) or (PITG_11656T0 and PITG_11655T0 and PITG_06566T0) or (PITG_14181T0) or (PITG_06627T0).
Subsystem: alkane biosynthesis II

- violaxanthin => capsorubin in the cytosol. violaxanthin-capsorubin isomerase (ketone-forming), encoded by PITG_01030T0.
- antheraxanthin => capsanthin in the cytosol. antheraxanthin-capsanthin isomerase (ketone-forming), encoded by PITG_01030T0.
Subsystem: capsanthin and capsorubin biosynthesis

- a CDP-diacylglycerol + a phosphatidylglycerol => a cardiolipin + CMP + H+ in the cytosol. RXN-8141, encoded by PITG_17041T0.
Subsystem: cardiolipin and phosphatidylethanolamine biosynthesis (Xanthomonas)

- H+ + 1-piperideine-2-carboxylate + H2O <=> 6-amino-2-oxohexanoate in the cytosol. 6-Amino-2-oxohexanoate cyclation, no gene assigned.
Subsystem: N-hydroxy-L-pipecolate biosynthesis

- H+ + 1-piperideine-2-carboxylate + H2O <=> 6-amino-2-oxohexanoate in the cytosol. 6-Amino-2-oxohexanoate cyclation, no gene assigned.
- 6-amino-2-oxohexanoate + hydrogen peroxide => 5-aminopentanoate + CO2 + H2O in the cytosol. RXN-8243, no gene assigned.
Subsystem: L-lysine degradation VII

- (S)-2-amino-6-oxohexanoate <=> 1-piperideine 6-carboxylate + H2O + H+ in the cytosol. 2-Aminoadipate 6-semialdehyde, no gene assigned.
Subsystem: L-lysine degradation VIII

- (S)-2-amino-6-oxohexanoate <=> 1-piperideine 6-carboxylate + H2O + H+ in the cytosol. 2-Aminoadipate 6-semialdehyde, no gene assigned.
Subsystem: L-lysine degradation VI

- (S)-2-amino-6-oxohexanoate <=> 1-piperideine 6-carboxylate + H2O + H+ in the cytosol. 2-Aminoadipate 6-semialdehyde, no gene assigned.
Subsystem: L-lysine degradation IX

- glutarate semialdehyde + NADP+ + H2O => 2 H+ + glutarate + NADPH in the cytosol. RXN-8182, encoded by (PITG_04857T0) or (PITG_01549T0) or (PITG_01909T0).
Subsystem: L-lysine degradation III

- glutarate semialdehyde + NADP+ + H2O => 2 H+ + glutarate + NADPH in the cytosol. RXN-8182, encoded by (PITG_04857T0) or (PITG_01549T0) or (PITG_01909T0).
Subsystem: L-lysine degradation I

- 17-O-acetylnorajmaline + H2O => norajmaline + acetate + H+ in the cytosol. 17-O-acetylnorajmaline O-acetylhydrolase, encoded by PITG_21153T0.
- 17-O-acetylajmaline + H2O => ajmaline + acetate + H+ in the cytosol. RXN-8222, encoded by PITG_21153T0.
Subsystem: ajmaline and sarpagine biosynthesis

- H+ + molybdopterin + ATP => molybdopterin adenine dinucleotide + diphosphate in the cytosol. ATP:molybdopterin adenylyltransferase, encoded by (PITG_03344T0) or (PITG_12540T0) or (PITG_13336T0) or (PITG_19351T0).
- molybdopterin adenine dinucleotide + molybdate + H+ => MoO2-molybdopterin cofactor + AMP + H2O in the cytosol. Cnx1 (ambiguous), encoded by (PITG_03344T0) or (PITG_12540T0) or (PITG_13336T0) or (PITG_19351T0).
Subsystem: molybdenum cofactor biosynthesis

- H+ + molybdopterin + ATP => molybdopterin adenine dinucleotide + diphosphate in the cytosol. ATP:molybdopterin adenylyltransferase, encoded by (PITG_03344T0) or (PITG_12540T0) or (PITG_13336T0) or (PITG_19351T0).
Subsystem: bis(tungstenpterin) cofactor biosynthesis

- a [glycerolipid]-α-linolenate + dioxygen + 2 a ferrocytochrome b5 + 2 H+ => a [glycerolipid]-stearidonate + 2 a ferricytochrome b5 + 2 H2O in the cytosol. α-linolenate Δ6-desaturase, encoded by PITG_05127T0.
Subsystem: icosapentaenoate biosynthesis I (lower eukaryotes)

- MoO3-molybdopterin cofactor + L-cysteine + a reduced two electron carrier => Mo(O)2(S)-molybdopterin cofactor + L-alanine + H2O + an oxidized electron carrier in the cytosol. Mo-molybdopterin cofactor sulfurase, encoded by (PITG_04515T0) or (PITG_00427T0).
Subsystem: molybdenum cofactor sulfulylation (eukaryotes)

- L-tyrosine + a 5,6,7,8-tetrahydropteridine + dioxygen => L-dopa + a 4a-hydroxytetrahydropteridine in the cytosol. L-tyrosine hydroxylase, encoded by PITG_02210T0.
- L-dopa + dioxygen => H+ + 4,5-seco-dopa in the cytosol. 3,4-Dihydroxy-L-phenylalanine:oxygen 4,5-oxidoreductase, encoded by PITG_05598T0 and PITG_05597T0 and PITG_05588T0 and PITG_05596T0.
Subsystem: betalamic acid biosynthesis

- dopaquinone => H+ + leucodopachrome in the cytosol. rxn11972, no gene assigned.
Subsystem: betacyanin biosynthesis

- ethylphosphate + H2O => phosphate + ethanol in the cytosol. RXN-8748, encoded by (PITG_18083T0 and PITG_18078T0) or (PITG_05604T0).
Subsystem: diethylphosphate degradation

- H+ + (2Z,4E)-2-amino-5-methyl-muconate + H2O => (E)-5-methyl-2-oxo-3-hex-3-enedioate + ammonium in the cytosol. RXN-8840, encoded by PITG_00939T0.
Subsystem: 4-nitrotoluene degradation II

- 2-aminoprop-2-enoate + H2O => pyruvate + ammonium in the cytosol. 2-Aminoacrylate aminohydrolase, no gene assigned.
Subsystem: alliin metabolism

- 2-aminoprop-2-enoate + H2O => pyruvate + ammonium in the cytosol. 2-Aminoacrylate aminohydrolase, no gene assigned.
Subsystem: propanethial S-oxide biosynthesis

- 2-aminoprop-2-enoate + H2O => pyruvate + ammonium in the cytosol. 2-Aminoacrylate aminohydrolase, no gene assigned.
Subsystem: (Z)-phenylmethanethial S-oxide biosynthesis

- 2-aminoprop-2-enoate + H2O => pyruvate + ammonium in the cytosol. 2-Aminoacrylate aminohydrolase, no gene assigned.
Subsystem: methiin metabolism

- 2-aminoprop-2-enoate + H2O => pyruvate + ammonium in the cytosol. 2-Aminoacrylate aminohydrolase, no gene assigned.
Subsystem: ethiin metabolism

- UDP-N-acetyl-α-D-muramoyl-L-alanyl-γ-D-glutamyl-L-lysyl-D-alanyl-D-alanine + di-trans,octa-cis-undecaprenyl phosphate <=> Und-PP-Mur2Ac-L-Ala-γ-D-Glu-L-Lys-D-Ala-D-Ala + UMP in the cytosol. MraY transferase, encoded by PITG_19999T0.
Subsystem: peptidoglycan biosynthesis IV (Enterococcus faecium)

- UDP-N-acetyl-α-D-muramoyl-L-alanyl-γ-D-glutamyl-L-lysyl-D-alanyl-D-alanine + di-trans,octa-cis-undecaprenyl phosphate <=> Und-PP-Mur2Ac-L-Ala-γ-D-Glu-L-Lys-D-Ala-D-Ala + UMP in the cytosol. MraY transferase, encoded by PITG_19999T0.
Subsystem: peptidoglycan biosynthesis II (staphylococci)

- itaconate + GTP + CoA => itaconyl-CoA + GDP + phosphate in the cytosol. Itaconate:CoA ligase (IDP-forming), encoded by (PITG_02026T0) or (PITG_08881T0).
Subsystem: itaconate degradation

- (2E,6E)-farnesyl diphosphate + 8 3-methylbut-3-en-1-yl diphosphate => di-trans,octa-cis-undecaprenyl diphosphate + 8 diphosphate in the cytosol. di-trans,poly-cis-Decaprenyl-diphosphate:isopentenyl-diphosphate, encoded by PITG_05313T0 and PITG_05315T0.
Subsystem: di-trans,poly-cis-undecaprenyl phosphate biosynthesis

- spermine + dioxygen + H2O => spermidine + 3-aminopropanal + hydrogen peroxide in the cytosol. poylamine oxidase, encoded by (PITG_01165T0 and PITG_04877T0) or (PITG_01166T0).
Subsystem: beta-alanine biosynthesis IV

- S-adenosyl-L-methionine + orcinol => H+ + 3-methoxy-5-hydroxytoluene + S-adenosyl-L-homocysteine in the cytosol. RXN-9017, encoded by (PITG_18508T0 and PITG_00750T0 and PITG_12312T0 and PITG_22432T0 and PITG_12311T0 and PITG_05067T0 and PITG_00799T0) or (PITG_14297T0 and PITG_18511T0 and PITG_18501T0 and PITG_14529T0 and PITG_14084T0).
Subsystem: 3,5-dimethoxytoluene biosynthesis

- (2E,6E)-farnesyl diphosphate + 7 3-methylbut-3-en-1-yl diphosphate => all-trans-decaprenyl diphosphate + 7 diphosphate in the cytosol. decaprenyl synthase, encoded by PITG_20043T0.
Subsystem: all-trans-decaprenyl diphosphate biosynthesis

- a tRNAGln + L-glutamate + ATP => an L-glutamyl-[tRNAGln] + AMP + diphosphate in the cytosol. RXN-9386, encoded by PITG_05649T0.
Subsystem: glutaminyl-tRNAgln biosynthesis via transamidation

- a palmitoyl-[acp] + H2O => palmitate + a soluble [acyl-carrier protein] + H+ in the cytosol. fatty-acyl-ACP hydrolase, encoded by (PITG_21127T0) or (PITG_00211T0 and PITG_21127T0).
Subsystem: mycobacterial sulfolipid biosynthesis

- a palmitoleoyl-[acp] + H2O => palmitoleate + a soluble [acyl-carrier protein] + H+ in the cytosol. RXN-9550, encoded by (PITG_00211T0 and PITG_21127T0) or (PITG_21127T0).
Subsystem: palmitoleate biosynthesis II (plants and bacteria)

- 4-hydroxy-5-methyl-2-methylene-3(2H)-furanone + NAD(P)H + H+ => furaneol + NAD(P)+ in the cytosol. 4-hydroxy-2,5-dimethylfuran-3(2H)-one:NADP+ oxidoreductase, encoded by (PITG_18334T0) or (PITG_18340T0) or (PITG_11989T0) or (PITG_20849T0) or (PITG_18367T0) or (PITG_18339T0) or (PITG_08517T0) or (PITG_08516T0) or (PITG_03502T0) or (PITG_03501T0) or (PITG_22627T0) or (PITG_18342T0).
- furaneol <=> furaneol (enol form) in the cytosol. RXN-9571, no gene assigned.
Subsystem: furaneol and mesifurane biosynthesis

- NADPH + H+ + (2E)-2-ethylidene-4-hydroxy-5-methyl-3(2H)-furanone => homofuraneol + NADP+ in the cytosol. RXN-9564, encoded by (PITG_18334T0) or (PITG_18340T0) or (PITG_11989T0) or (PITG_18367T0) or (PITG_20849T0) or (PITG_18339T0) or (PITG_08517T0) or (PITG_08516T0) or (PITG_03502T0) or (PITG_03501T0) or (PITG_22627T0) or (PITG_18342T0).
Subsystem: homofuraneol biosynthesis

- a homogalacturonan + UDP-α-D-xylose => a xylogalacturonan + UDP + H+ in the cytosol. UDP-D-xylose:xylogalacturonan beta-1,3-xylosyltransferase, encoded by PITG_06651T0.
Subsystem: xylogalacturonan biosynthesis

- stearoyl-CoA + H2O => H+ + stearate + CoA in the cytosol. palmitoyl-CoA hydrolase, encoded by (PITG_07029T0) or (PITG_06481T0) or (PITG_01452T0) or (PITG_00061T0).
Subsystem: sporopollenin precursors biosynthesis

- oleoyl-CoA + a glycerolipid <=> a [glycerolipid]-oleate + CoA in the cytosol. RXN-9670, encoded by (PITG_18374T0) or (PITG_02011T0) or (PITG_01330T0 and PITG_01332T0) or (PITG_07077T0) or (PITG_01330T0) or (PITG_01332T0) or (PITG_01330T0 and PITG_07077T0 and PITG_01332T0) or (PITG_07074T0) or (PITG_00072T0) or (PITG_07076T0).
Subsystem: linoleate biosynthesis I (plants)

- oleoyl-CoA + a glycerolipid <=> a [glycerolipid]-oleate + CoA in the cytosol. RXN-9670, encoded by (PITG_18374T0) or (PITG_02011T0) or (PITG_01330T0 and PITG_01332T0) or (PITG_07077T0) or (PITG_01330T0) or (PITG_01332T0) or (PITG_01330T0 and PITG_07077T0 and PITG_01332T0) or (PITG_07074T0) or (PITG_00072T0) or (PITG_07076T0).
Subsystem: dimorphecolate biosynthesis

- UDP-α-D-glucose + digitoxigenin => (digitoxigenin-3β-yl)-β-D-glucoside + UDP + H+ in the cytosol. RXN-9821, encoded by PITG_22471T0 and PITG_21507T0.
Subsystem: cardenolide glucosides biosynthesis

- 2-chloro-cis-dienelactone + H2O => H+ + 2-chloromaleylacetate in the cytosol. rxn03801, encoded by (PITG_05500T0) or (PITG_05464T0).
Subsystem: 3,5-dichlorocatechol degradation

- trans-dienelactone + H2O => H+ + 2-maleylacetate in the cytosol. 4-carboxymethylenebut-2-en-4-olide lactonohydrolase, encoded by (PITG_05500T0) or (PITG_05464T0).
Subsystem: 3-chlorocatechol degradation I (ortho)

- 5-chloro-trans-dienelactone + H2O => 5-chloromaleylacetate + H+ in the cytosol. RXN-9887, encoded by (PITG_05464T0) or (PITG_05500T0).
Subsystem: 4,5-dichlorocatechol degradation

- 2,5-dichloro-trans-dienelactone + H2O => 2,5-dichloromaleylacetate + H+ in the cytosol. 4-carboxymethylenebut-2-en-4-olide lactonohydrolase, encoded by (PITG_05500T0) or (PITG_05464T0).
Subsystem: 3,4,6-trichlorocatechol degradation

- 2 H+ + 4-chlorosalicylate + dioxygen + NADH => 4-chlorocatechol + CO2 + H2O + NAD+ in the cytosol. 4-chlorosalicylate monooxygenase, encoded by (PITG_13489T0) or (PITG_17117T0).
- NADH + 2 H+ + 5-chlorosalicylate + dioxygen => 4-chlorocatechol + H2O + CO2 + NAD+ in the cytosol. 5-chlorosalicylate 1-monooxygenase, encoded by (PITG_13489T0) or (PITG_17117T0).
Subsystem: chlorosalicylate degradation

- L-tyrosine + H+ => tyramine + CO2 in the cytosol. L-Tyrosine carboxy-lyase, encoded by (PITG_11036T0) or (PITG_15582T0) or (PITG_22639T0) or (PITG_10094T0).
- tyramine + (6R)-L-erythro-5,6,7,8-tetrahydrobiopterin + dioxygen => dopamine + 4a-hydroxy-L-erythro-5,6,7,8-tetrahydrobiopterin in the cytosol. RXN-9978, encoded by PITG_02210T0.
Subsystem: (S)-reticuline biosynthesis II

- UDP-N-acetyl-α-D-glucosamine + H2O => N-acetyl-α-D-mannosamine + UDP + H+ in the cytosol. RXN-9987, encoded by PITG_03365T0.
Subsystem: CMP-N-acetylneuraminate biosynthesis II (bacteria)

- a guanine34 in tRNA + preQ1 => guanine + a 7-aminomethyl-7-deazaguanosine34 in tRNA in the cytosol. Q-insertase, encoded by (PITG_12050T0) or (PITG_22163T0 and PITG_04661T0) or (PITG_08157T0) or (PITG_13776T0).
Subsystem: queuosine biosynthesis

- a guanine34 in tRNA + preQ1 => guanine + a 7-aminomethyl-7-deazaguanosine34 in tRNA in the cytosol. Q-insertase, encoded by (PITG_12050T0) or (PITG_22163T0 and PITG_04661T0) or (PITG_08157T0) or (PITG_13776T0).
Subsystem: queuosine biosynthesis III (queuosine salvage)

- (1S,2R)-1-C-(indol-3-yl)glycerol 3-phosphate <=> indole + D-glyceraldehyde 3-phosphate in the cytosol. indole-3-glycerol-phosphate lyase, encoded by (PITG_00221T0) or (PITG_05318T0) or (PITG_05805T0) or (PITG_09815T0).
Subsystem: DIBOA-glucoside biosynthesis

- taurine + 2-oxoglutarate + dioxygen => H+ + sulfite + 2-aminoacetaldehyde + succinate + CO2 in the cytosol. Taurine, 2-oxoglutarate:O2 oxidoreductase (sulfite-forming), encoded by (PITG_16856T0) or (PITG_12757T0 and PITG_17599T0 and PITG_07371T0).
Subsystem: taurine degradation IV

- NADPH + H+ + methylglyoxal => hydroxyacetone + NADP+ in the cytosol. aldose reductase (methylglyoxal), encoded by PITG_10166T0.
Subsystem: detoxification of reactive carbonyls in chloroplasts

- NADPH + H+ + methylglyoxal => hydroxyacetone + NADP+ in the cytosol. aldose reductase (methylglyoxal), encoded by PITG_10166T0.
Subsystem: methylglyoxal degradation III

- acetyl-CoA + a [carboxyl-carrier protein dimer]-N6-carboxybiotinyl-L-lysine => malonyl-CoA + a [biotin carboxyl-carrier-protein dimer]-N6-biotinyl-L-lysine in the cytosol. RXN0-5055, encoded by (PITG_02115T0) or (PITG_18706T0) or (PITG_18891T0) or (PITG_07793T0) or (PITG_00597T0 and PITG_20593T0) or (PITG_04554T0 and PITG_04555T0 and PITG_14071T0) or (PITG_11229T0 and PITG_11605T0) or (PITG_09260T0) or (PITG_04554T0 and PITG_04555T0 and PITG_14071T0 and PITG_18706T0) or (PITG_19671T0) or (PITG_07975T0) or (PITG_22453T0 and PITG_20598T0) or (PITG_10461T0) or (PITG_11229T0) or (PITG_11605T0).
Subsystem: candicidin biosynthesis

- a [lipoyl-carrier protein]-L-lysine + octanoate + ATP => a [lipoyl-carrier protein] N6-octanoyl-L-lysine + AMP + diphosphate + H+ in the cytosol. RXN0-5098, encoded by (PITG_03498T0) or (PITG_14886T0) or (PITG_14852T0) or (PITG_00271T0).
- 2 S-adenosyl-L-methionine + a [lipoyl-carrier protein] N6-octanoyl-L-lysine + an [Fe-S] cluster scaffold protein carrying a [4Fe-4S]+2 cluster + 6 H+ + 2 a reduced ferredoxin [iron-sulfur] cluster => a [lipoyl-carrier protein]-N6-[(R)-dihydrolipoyl]-L-lysine + 2 5'-deoxyadenosine + 2 L-methionine + an [Fe-S] cluster scaffold protein + 2 S2- + 4 Fe2+ + 2 an oxidized ferredoxin [iron-sulfur] cluster in the cytosol. LS, encoded by (PITG_14852T0) or (PITG_09442T0) or (PITG_01833T0) or (PITG_02071T0) or (PITG_03498T0) or (PITG_15619T0).
Subsystem: lipoate biosynthesis and incorporation II

- carbamate + 2 H+ => CO2 + ammonium in the cytosol. cyanase, no gene assigned.
Subsystem: cyanuric acid degradation I

- carbamate + 2 H+ => CO2 + ammonium in the cytosol. cyanase, no gene assigned.
Subsystem: uracil degradation III

- carbamate + 2 H+ => CO2 + ammonium in the cytosol. cyanase, no gene assigned.
Subsystem: cyanuric acid degradation II

- carbamate + 2 H+ => CO2 + ammonium in the cytosol. cyanase, no gene assigned.
Subsystem: urea degradation I

- carbamate + 2 H+ => CO2 + ammonium in the cytosol. cyanase, no gene assigned.
Subsystem: allantoin degradation IV (anaerobic)

- carbamate + 2 H+ => CO2 + ammonium in the cytosol. cyanase, no gene assigned.
- hydrogencarbonate + H+ <=> CO2 + H2O in the cytosol. Carbonic acid hydro-lyase, encoded by (PITG_08497T0) or (PITG_00674T0 and PITG_00673T0 and PITG_00682T0) or (PITG_19282T0) or (PITG_01064T0 and PITG_22200T0) or (PITG_17837T0 and PITG_17842T0 and PITG_14412T0 and PITG_17848T0 and PITG_18284T0 and PITG_21981T0 and PITG_17845T0 and PITG_01908T0 and PITG_17808T0 and PITG_17844T0 and PITG_21980T0 and PITG_17846T0) or (PITG_00682T0) or (PITG_14412T0) or (PITG_17837T0 and PITG_17842T0 and PITG_17848T0 and PITG_18284T0 and PITG_21981T0 and PITG_17845T0 and PITG_01908T0 and PITG_17808T0 and PITG_17844T0 and PITG_21980T0 and PITG_17846T0) or (PITG_00674T0 and PITG_00673T0).
Subsystem: cyanate degradation

- a ubiquinone + sn-glycerol 3-phosphate => a ubiquinol + glycerone phosphate in the cytosol. sn-glycerol 3-phosphate:ubiquinone oxidoreductase, encoded by (PITG_06719T0) or (PITG_04065T0) or (PITG_10509T0).
Subsystem: glycerol-3-phosphate to cytochrome bo oxidase electron transfer

- a ubiquinone + NADH + H+ => a ubiquinol + NAD+ in the cytosol. NADH dehydrogenase (ubiquinone), encoded by (PITG_09472T0) or (PITG_08565T0) or (PITG_13728T0) or (PITG_12520T0) or (PITG_20173T0 and PITG_07860T0) or (PITG_12309T0) or (PITG_13683T0) or (PITG_03033T0) or (PITG_14848T0 and PITG_14863T0) or (PITG_09438T0) or (PITG_16670T0) or (PITG_23229T0) or (PITG_19880T0) or (PITG_09436T0) or (PITG_13727T0) or (PITG_06815T0) or (PITG_14612T0) or (PITG_09016T0 and PITG_09031T0 and PITG_09015T0) or (PITG_14849T0) or (PITG_03240T0) or (PITG_02223T0).
Subsystem: NADH to cytochrome bo oxidase electron transfer II

- a ubiquinone + NADH + H+ => a ubiquinol + NAD+ in the cytosol. NADH dehydrogenase (ubiquinone), encoded by (PITG_09472T0) or (PITG_08565T0) or (PITG_13728T0) or (PITG_12520T0) or (PITG_20173T0 and PITG_07860T0) or (PITG_12309T0) or (PITG_13683T0) or (PITG_03033T0) or (PITG_14848T0 and PITG_14863T0) or (PITG_09438T0) or (PITG_16670T0) or (PITG_23229T0) or (PITG_19880T0) or (PITG_09436T0) or (PITG_13727T0) or (PITG_06815T0) or (PITG_14612T0) or (PITG_09016T0 and PITG_09031T0 and PITG_09015T0) or (PITG_14849T0) or (PITG_03240T0) or (PITG_02223T0).
Subsystem: nitrate reduction VIIIb (dissimilatory)

- a ubiquinone + NADH + H+ => a ubiquinol + NAD+ in the cytosol. NADH dehydrogenase (ubiquinone), encoded by (PITG_09472T0) or (PITG_08565T0) or (PITG_13728T0) or (PITG_12520T0) or (PITG_20173T0 and PITG_07860T0) or (PITG_12309T0) or (PITG_13683T0) or (PITG_03033T0) or (PITG_14848T0 and PITG_14863T0) or (PITG_09438T0) or (PITG_16670T0) or (PITG_23229T0) or (PITG_19880T0) or (PITG_09436T0) or (PITG_13727T0) or (PITG_06815T0) or (PITG_14612T0) or (PITG_09016T0 and PITG_09031T0 and PITG_09015T0) or (PITG_14849T0) or (PITG_03240T0) or (PITG_02223T0).
Subsystem: NADH to cytochrome bd oxidase electron transfer II

- prenyl diphosphate + an adenosine37 in tRNA => N6-(3-methylbut-2-en-1-yl)-adenosine37 in tRNA + diphosphate in the cytosol. IPP transferase, encoded by PITG_03158T0.
Subsystem: cis-zeatin biosynthesis

- 5-phospho-α-D-ribose 1,2-cyclic phosphate + H2O => H+ + α-D-ribose 1,5-bisphosphate in the cytosol. phosphoribosyl 1,2-cyclic phosphodiesterase, encoded by PITG_00528T0.
Subsystem: methylphosphonate degradation I

- a ubiquinone + L-proline => a ubiquinol + H+ + (S)-1-pyrroline-5-carboxylate in the cytosol. RXN0-7008, encoded by PITG_01761T0.
Subsystem: proline to cytochrome bo oxidase electron transfer

- xanthine + NAD+ + H2O <=> NADH + H+ + urate in the cytosol. xanthine:NAD+ oxidoreductase, encoded by (PITG_02284T0) or (PITG_08059T0) or (PITG_03869T0).
- xanthine + dioxygen + H2O => urate + hydrogen peroxide in the cytosol. Xanthine:oxygen oxidoreductase, encoded by (PITG_02284T0) or (PITG_03869T0) or (PITG_08059T0).
Subsystem: caffeine degradation III (bacteria, via demethylation)

- xanthine + NAD+ + H2O <=> NADH + H+ + urate in the cytosol. xanthine:NAD+ oxidoreductase, encoded by (PITG_02284T0) or (PITG_08059T0) or (PITG_03869T0).
- xanthine + dioxygen + H2O => urate + hydrogen peroxide in the cytosol. Xanthine:oxygen oxidoreductase, encoded by (PITG_02284T0) or (PITG_03869T0) or (PITG_08059T0).
Subsystem: theophylline degradation

- an octanoyl-[acp] + a [lipoyl-carrier protein]-L-lysine => a [lipoyl-carrier protein] N6-octanoyl-L-lysine + a soluble [acyl-carrier protein] + H+ in the cytosol. LipB, encoded by (PITG_03498T0) or (PITG_17724T0) or (PITG_15077T0 and PITG_15072T0) or (PITG_03489T0) or (PITG_11573T0) or (PITG_00271T0).
- 2 S-adenosyl-L-methionine + a [lipoyl-carrier protein] N6-octanoyl-L-lysine + an [Fe-S] cluster scaffold protein carrying a [4Fe-4S]+2 cluster + 6 H+ + 2 a reduced ferredoxin [iron-sulfur] cluster => a [lipoyl-carrier protein]-N6-[(R)-dihydrolipoyl]-L-lysine + 2 5'-deoxyadenosine + 2 L-methionine + an [Fe-S] cluster scaffold protein + 2 S2- + 4 Fe2+ + 2 an oxidized ferredoxin [iron-sulfur] cluster in the cytosol. LS, encoded by (PITG_14852T0) or (PITG_09442T0) or (PITG_01833T0) or (PITG_02071T0) or (PITG_03498T0) or (PITG_15619T0).
Subsystem: lipoate biosynthesis and incorporation I